beta-Alanine metabolism in an organism or community that the file does not name
Subsystem of iMF217_v2 (mfondi/CDKL5_recombinant_production), a genome-scale metabolic model of an organism or community that the file does not name. It holds 4 reactions and 3 genes.
The model file names no subsystems; reactions are grouped by the subsystem or pathway that their identifiers have in BiGG, VMH, KEGG or MetaCyc, so a group may be only a fragment of its pathway.

1. 3-Oxopropanoate:NAD+ oxidoreductase (decarboxylating, (rxn00501), EC 1.2.1.18, 1.2.1.27
   NAD + CoA + 3-Oxopropanoate <=> NADH + CO2 + Acetyl-CoA  (cytosol)
   Genes: PSHA_RS07165
   Note: KEGG_RID:R00705
PROTEIN_CLASS:1.2.1.18

2. 3-Oxopropanoate:NADP+ oxidoreductase (decarboxylating, (rxn00502), EC 1.2.1.18
   NADP + CoA + 3-Oxopropanoate <=> NADPH + CO2 + Acetyl-CoA  (cytosol)
   Genes: PSHA_RS07165

3. L-Aspartate 1-carboxy-lyase (rxn00346), EC 4.1.1.11, 4.1.1.15
   L-Aspartate + H+ <=> CO2 + beta-Alanine  (cytosol)
   Genes: GapFill

4. (R)-Pantoate:beta-alanine ligase (AMP-forming) (rxn01791), EC 6.3.2.1
   ATP + beta-Alanine + Pantoate => PPi + AMP + PAN  (cytosol)
   Genes: PSHA_RS02950
   Note: KEGG_RID:R02473

Genes: PSHA_RS07165, PSHA_RS02950, GapFill